Generated by homology with MetaCyc database (JunGeng/Microbiota-D3): adenosine ribonucleotides de novo biosynthesis
Organism: Segatella copri DSM 18205
3 reactions and 3 genes.

1. adenylosuccinate synthetase;adenylosuccinate synthase (ADENYLOSUCCINATE-SYNTHASE-RXN), EC 6.3.4.4
   GTP + IMP + L-aspartate -> adenylo-succinate + GDP + 2 H+ + phosphate  (system)
   Genes: LK433_RS08560

2. adenylosuccinate lyase (AMPSYN-RXN), EC 4.3.2.2
   adenylo-succinate <-> AMP + fumarate  (system)
   Genes: purB

3. adenylate kinase;AMP kinase (ADENYL-KIN-RXN), EC 2.7.4.3
   AMP + ATP <-> 2 ADP  (system)
   Genes: LK433_RS00270

Genes: purB, LK433_RS08560, LK433_RS00270